communityA_1235835_3_modelXA_1156417_3_model (LuisSoares/MMinte): Reactions with no subsystem (part 10 of 12)
Organism: Anaerotruncus sp. G3(2012)
1924 reactions and 1400 genes.

- NADPH + H + 7 methyl 3 oxo octanoyl ACP <-> NADP + 7 methyl 3 hydroxy octanoyl ACP in the cytosol_0. 7 methyl 3 oxo octanoyl ACP NADP oxidoreductase, encoded by (fig|1156417.3.peg.481) or (fig|1156417.3.peg.80).
- 7 methyl 3 hydroxy octanoyl ACP -> H2O + 7 methyl trans oct 2 enoyl ACP in the cytosol_0. 7 methyl 3 hydroxy octanoyl ACP hydro lyase, encoded by unknown gene.
- NADPH + H + 7 methyl trans oct 2 enoyl ACP -> NADP + 7 methyl octanoyl ACP in the cytosol_0. 7 methyl trans oct 2 enoyl ACP NADP oxidoreductase A specific, encoded by unknown gene.
- Malonyl acyl carrierprotein + 4 methyl hexanoyl ACP -> CO2 + ACP + 6 methyl 3 oxo octanoyl ACP in the cytosol_0. 4 methyl hexanoyl ACP malonyl acyl carrier protein C acyltransferase decarboxylating, encoded by (fig|1156417.3.peg.478) and (fig|1156417.3.peg.483).
- NADPH + H + 6 methyl 3 oxo octanoyl ACP <-> NADP + 6 methyl 3 hydroxy octanoyl ACP in the cytosol_0. 6 methyl 3 oxo octanoyl ACP NADP oxidoreductase, encoded by (fig|1156417.3.peg.481) or (fig|1156417.3.peg.80).
- 6 methyl 3 hydroxy octanoyl ACP -> H2O + 6 methyl trans oct 2 enoyl ACP in the cytosol_0. 6 methyl 3 hydroxy octanoyl ACP hydro lyase, encoded by unknown gene.
- NADH + H + 6 methyl trans oct 2 enoyl ACP -> NAD + 6 methyl octanoyl ACP in the cytosol_0. 6 methyl trans oct 2 enoyl ACP NAD oxidoreductase A specific, encoded by unknown gene.
- hexadecanoyl acp + Malonyl acyl carrierprotein -> CO2 + ACP + 3 Oxooctodecanoyl ACP in the cytosol_0. 3 Oxooctodecanoyl ACP malonyl acyl carrier protein C acyltransferase decarboxylating, encoded by (fig|1156417.3.peg.478) and (fig|1156417.3.peg.483).
- NADPH + H + 3 Oxooctodecanoyl ACP <-> NADP + 3 Hydroxyoctodecanoyl ACP in the cytosol_0. 3 Hydroxyoctodecanoyl ACP NADP oxidoreductase, encoded by (fig|1156417.3.peg.481) or (fig|1156417.3.peg.80).
- Myristoyl ACP + Malonyl acyl carrierprotein -> CO2 + 3 oxohexadecanoyl acp + ACP in the cytosol_0. Tetradecanoyl acyl carrier protein malonyl acyl carrier protein C acyltransferase decarboxylating, encoded by (fig|1156417.3.peg.478) and (fig|1156417.3.peg.483).
- NADP + R 3 hydroxypalmitoyl acyl carrierprotein <-> NADPH + 3 oxohexadecanoyl acp in the cytosol_0. 3R 3 Hydroxypalmitoyl acyl carrier protein NADP oxidoreductase, encoded by (fig|1156417.3.peg.481) or (fig|1156417.3.peg.80).
- Malonyl acyl carrierprotein + 8 methyl nonanoyl ACP -> CO2 + ACP + 10 methyl 3 oxo undecanoyl ACP in the cytosol_0. 8 methyl nonanoyl ACP malonyl acyl carrier protein C acyltransferase decarboxylating, encoded by (fig|1156417.3.peg.478) and (fig|1156417.3.peg.483).
- NADPH + H + 10 methyl 3 oxo undecanoyl ACP <-> NADP + 10 methyl 3 hydroxy undecanoyl ACP in the cytosol_0. 10 methyl 3 oxo undecanoyl ACP NADP oxidoreductase, encoded by (fig|1156417.3.peg.481) or (fig|1156417.3.peg.80).
- Octanoyl ACP + Malonyl acyl carrierprotein -> CO2 + 3 oxodecanoyl acp + ACP in the cytosol_0. Octanoyl acyl carrier protein malonyl acyl carrier protein C acyltransferase decarboxylating, encoded by (fig|1156417.3.peg.478) and (fig|1156417.3.peg.483).
- NADP + R 3 Hydroxydecanoyl acyl carrier protein <-> NADPH + H + 3 oxodecanoyl acp in the cytosol_0. 3R 3 Hydroxydecanoyl acyl carrier protein NADP oxidoreductase, encoded by (fig|1156417.3.peg.481) or (fig|1156417.3.peg.80).
- Malonyl acyl carrierprotein + 10 methyl undecanoyl ACP -> CO2 + ACP + 12 methyl 3 oxo tridecanoyl ACP in the cytosol_0. 10 methyl undecanoyl ACP malonyl acyl carrier protein C acyltransferase decarboxylating, encoded by (fig|1156417.3.peg.478) and (fig|1156417.3.peg.483).
- NADPH + H + 12 methyl 3 oxo tridecanoyl ACP <-> NADP + 12 methyl 3 hydroxy tridecanoyl ACP in the cytosol_0. 12 methyl 3 oxo tridecanoyl ACP NADP oxidoreductase, encoded by (fig|1156417.3.peg.481) or (fig|1156417.3.peg.80).
- NADPH + H + 5 methyl 3 oxo hexanoyl ACP <-> NADP + 5 methyl 3 hydroxy hexanoyl ACP in the cytosol_0. 5 methyl 3 oxo hexanoyl ACP NADP oxidoreductase, encoded by (fig|1156417.3.peg.481) or (fig|1156417.3.peg.80).
- 5 methyl 3 hydroxy hexanoyl ACP -> H2O + 5 methyl trans hex 2 enoyl ACP in the cytosol_0. 5 methyl 3 hydroxy hexanoyl ACP hydro lyase, encoded by unknown gene.
- NADPH + H + 5 methyl trans hex 2 enoyl ACP -> NADP + 5 methyl hexanoyl ACP in the cytosol_0. 5 methyl trans hex 2 enoyl ACP NADP oxidoreductase A specific, encoded by unknown gene.
- CTP + Phosphoethanolamine <-> PPi + CDPethanolamine in the cytosol_0. CTP ethanolamine phosphate cytidylyltransferase, encoded by RefSeq.1156417.3.AZTB01000036.CDS.18464.19051.rev or (fig|1156417.3.peg.1516).
- CMP + 2 H + Plasmenylethanolamine <-> CDPethanolamine + 1 Alkenyl 2 acylglycerol in the cytosol_0. R07384, encoded by RefSeq.1156417.3.AZTB01000021.CDS.20937.21896.fwd or (fig|1156417.3.peg.1092).
- CDPethanolamine + 1 Alkyl 2 acylglycerol <-> CMP + 2 H + 1 Alkyl 2 acylglycerophosphoethanolamine in the cytosol_0. CDPethanolamine 1 alkyl 2 acylglycerol ethanolaminephosphotransferase, encoded by RefSeq.1156417.3.AZTB01000021.CDS.20937.21896.fwd or (fig|1156417.3.peg.1092).
- CTP + 1 2 didodecanoyl sn glycerol 3 phosphate <-> PPi + H + CDP 1 2 didodecanoylglycerol in the cytosol_0. CDP diacylglycerol synthetase n C12 0, encoded by RefSeq.1156417.3.AZTB01000013.CDS.18891.19658.fwd or (fig|1156417.3.peg.795).
- L Serine + CDP 1 2 didodecanoylglycerol -> CMP + 2 H + phosphatidylserine didodecanoyl in the cytosol_0. Phosphatidylserine syntase n C12 0, encoded by (fig|1156417.3.peg.1344) or RefSeq.1156417.3.AZTB01000030.CDS.3144.3659.fwd.
- 2 H + phosphatidylserine didodecanoyl <-> CO2 + phosphatidylethanolamine didodecanoyl in the cytosol_0. Phosphatidylserine decarboxylase n C12 0, encoded by (fig|1156417.3.peg.1343) or RefSeq.1156417.3.AZTB01000030.CDS.2510.3154.fwd.
- CTP + 1 2 dihexadec 9 enoyl sn glycerol 3 phosphate <-> PPi + H + CDP 1 2 dihexadec 9 enoylglycerol in the cytosol_0. CDP diacylglycerol synthetase n C16 1, encoded by RefSeq.1156417.3.AZTB01000013.CDS.18891.19658.fwd or (fig|1156417.3.peg.795).
- L Serine + CDP 1 2 dihexadec 9 enoylglycerol -> CMP + 2 H + phosphatidylserine dihexadec 9 enoyl in the cytosol_0. Phosphatidylserine syntase n C16 1, encoded by (fig|1156417.3.peg.1344) or RefSeq.1156417.3.AZTB01000030.CDS.3144.3659.fwd.
- 2 H + phosphatidylserine dihexadec 9 enoyl <-> CO2 + phosphatidylethanolamine dihexadec 9enoyl in the cytosol_0. Phosphatidylserine decarboxylase n C16 1, encoded by (fig|1156417.3.peg.1343) or RefSeq.1156417.3.AZTB01000030.CDS.2510.3154.fwd.
- CTP + 1 2 dianteisopentadecanoyl sn glycerol 3 phosphate <-> PPi + H + CDP 1 2 dianteisopentadecanoylglycerol in the cytosol_0. anteisopentadecanoyl phosphatidate cytidylyltransferase, encoded by RefSeq.1156417.3.AZTB01000013.CDS.18891.19658.fwd or (fig|1156417.3.peg.795).
- L Serine + CDP 1 2 dianteisopentadecanoylglycerol -> CMP + 2 H + Dianteisopentadecanoylphosphatidylserine in the cytosol_0. anteisopentadecanoyl CDPdiacylglycerol serine O phosphatidyltransferase, encoded by (fig|1156417.3.peg.1344) or RefSeq.1156417.3.AZTB01000030.CDS.3144.3659.fwd.
- 2 H + Dianteisopentadecanoylphosphatidylserine <-> CO2 + Dianteisopentadecanoylphosphatidylethanolamine in the cytosol_0. anteisopentadecanoyl phosphatidylserine decarboxylase, encoded by (fig|1156417.3.peg.1343) or RefSeq.1156417.3.AZTB01000030.CDS.2510.3154.fwd.
- CTP + N Methylethanolamine phosphate <-> PPi + CDP N methylethanolamine in the cytosol_0. CTP N methylethanolamine phosphate cytidylyltransferase, encoded by RefSeq.1156417.3.AZTB01000039.CDS.2726.3424.rev or (fig|1156417.3.peg.1583).
- ATP + NH3 + UTP <-> ADP + Phosphate + CTP + 2 H in the cytosol_0. UTP ammonia ligase ADP forming, encoded by fig|1156417.3.peg.630.
- CTP + KDO -> PPi + H + CMP KDO in the cytosol_0. CTP 3 deoxy D manno octulosonate cytidylyltransferase, encoded by RefSeq.1156417.3.AZTB01000013.CDS.18891.19658.fwd or (fig|1156417.3.peg.795).
- CTP + 2 C methyl D erythritol4 phosphate <-> PPi + 4 cytidine5 diphospho 2 C methyl D erythritol in the cytosol_0. CTP 2 C Methyl D erythritol 4 phosphate cytidylyltransferase, encoded by RefSeq.1156417.3.AZTB01000039.CDS.2726.3424.rev or (fig|1156417.3.peg.1583).
- ATP + 4 cytidine5 diphospho 2 C methyl D erythritol <-> ADP + H + 2 phospho 4 cytidine5 diphospho 2 C methyl D erythritol in the cytosol_0. ATP 4 Cytidine 5 diphospho 2 C methyl D erythritol 2 phosphotransferase, encoded by fig|1156417.3.peg.1776.
- 2 phospho 4 cytidine5 diphospho 2 C methyl D erythritol <-> CMP + 2 C methyl D erythritol2 4 cyclodiphosphate in the cytosol_0. 2 Phospho 4 cytidine 5 diphospho 2 C methyl D erythritol CMP lyase cyclizing, encoded by RefSeq.1156417.3.AZTB01000039.CDS.2237.2710.rev or (fig|1156417.3.peg.1582).
- NADH + H + 2 C methyl D erythritol2 4 cyclodiphosphate -> H2O + NAD + 1 Hydroxy 2 methyl 2 butenyl 4 diphosphate in the cytosol_0. 2C methyl D erythritol 2 4 cyclodiphosphate dehydratase, encoded by fig|1156417.3.peg.798.
- NADPH + H + 1 Hydroxy 2 methyl 2 butenyl 4 diphosphate -> H2O + NADP + DMAPP in the cytosol_0. dimethyallyl diphosphate NADP oxidoreductase, encoded by RefSeq.1156417.3.AZTB01000068.CDS.5534.6379.rev or (fig|1156417.3.peg.2094).
- Isopentenyldiphosphate <-> DMAPP in the cytosol_0. Isopentenyl diphosphate delta3 delta2 isomerase, encoded by fig|1156417.3.peg.1979.
- AMP + DMAPP <-> PPi + Isopentenyl AMP in the cytosol_0. 2 Isopentenyl diphosphate AMP delta2 isopentenyltransferase, encoded by RefSeq_._1156417_._3_._AZTB01000005_._CDS_._35522_._36028_._rev.
- DMAPP + Leachianone G <-> PPi + H + Sophoraflavanone G in the cytosol_0. dimethylallyl diphosphate leachianone G 2 dimethylallyltransferase, encoded by fig|1156417.3.peg.1409.
- Isopentenyldiphosphate + DMAPP -> PPi + H + Geranyldiphosphate in the cytosol_0. GPPSYN RXN, encoded by unknown genes and (fig|1156417.3.peg.41).
- Isopentenyldiphosphate + Geranyldiphosphate -> PPi + H + Farnesyldiphosphate in the cytosol_0. Geranyl diphosphate isopentenyl diphosphate geranyltrans transferase, encoded by unknown genes and (fig|1156417.3.peg.41)) or (fig|1156417.3.peg.41).
- Isopentenyldiphosphate + Farnesyldiphosphate -> PPi + H + Geranylgeranyl diphosphate in the cytosol_0. trans trans Farnesyl diphosphate isopentenyl diphosphate farnesyltranstransferase, encoded by fig|1156417.3.peg.405.
- Isopentenyldiphosphate + Geranylgeranyl diphosphate -> PPi + H + pendp in the cytosol_0. geranylgeranyl diphosphate isopentenyl diphosphate transtransferase, encoded by fig|1156417.3.peg.405.
- Isopentenyldiphosphate + pendp -> PPi + H + all trans Hexaprenyl diphosphate in the cytosol_0. R05613, encoded by fig|1156417.3.peg.405.
- Isopentenyldiphosphate + all trans Hexaprenyl diphosphate -> PPi + H + all trans Heptaprenyl diphosphate in the cytosol_0. R05612, encoded by unknown gene and (fig|1156417.3.peg.405).
- Isopentenyldiphosphate + all trans Heptaprenyl diphosphate -> PPi + H + Farnesylfarnesylgeraniol in the cytosol_0. R05611, encoded by unknown gene.
- 4 Hydroxybenzoate + Farnesylfarnesylgeraniol -> PPi + H + 3 Octaprenyl 4 hydroxybenzoate in the cytosol_0. all trans octaprenyl diphosphate 4 hydroxybenzoate 3 octaprenyltransferase, encoded by unknown gene.
- H + 3 Octaprenyl 4 hydroxybenzoate -> CO2 + 2 Octaprenylphenol in the cytosol_0. 3 octaprenyl 4 hydroxybenzoate carboxy lyase, encoded by unknown gene.
- NADPH + O2 + H + 2 Octaprenylphenol -> H2O + NADP + 2 Octaprenyl 6 hydroxyphenol in the cytosol_0. R04987, encoded by RefSeq_._1156417_._3_._AZTB01000001_._CDS_._131213_._132889_._rev.
- 1 4 Dihydroxy 2 naphthoate + Farnesylfarnesylgeraniol -> CO2 + PPi + 2 Demethylmenaquinol 8 in the cytosol_0. 1 4 dihydroxy 2 naphthoate octaprenyltransferase, encoded by unknown gene.
- NADH + H + 2 Demethylmenaquinone 8 <-> NAD + 2 Demethylmenaquinol 8 in the cytosol_0. quinone reductase, encoded by RefSeq_._1156417_._3_._AZTB01000082_._CDS_._4429_._4917_._rev or RefSeq_._1156417_._3_._AZTB01000066_._CDS_._7559_._9457_._fwd or RefSeq_._1156417_._3_._AZTB01000009_._CDS_._45542_._45787_._fwd or RefSeq_._1156417_._3_._AZTB01000082_._CDS_._2047_._3840_._rev.
- Isopentenyldiphosphate + Farnesyldiphosphate -> PPi + H + trans trans cis Geranylgeranyl diphosphate in the cytosol_0. Farnesyl diphosphate Isopentenyl diphosphate farnesyl cistransferase, encoded by (fig|1156417.3.peg.794) or (fig|1156417.3.peg.1226).
- Farnesyldiphosphate <-> PPi + H + alpha Farnesene in the cytosol_0. 2E 6E farnesyl diphosphate lyase 3E 6E alpha farnesene forming, encoded by RefSeq.1156417.3.AZTB01000025.CDS.4581.5732.rev or (fig|1156417.3.peg.1197).
- 8 Isopentenyldiphosphate + Farnesyldiphosphate <-> 8 PPi + 8 H + Bactoprenyl diphosphate in the cytosol_0. Undecaprenyl diphosphate synthase, encoded by (fig|1156417.3.peg.794) or (fig|1156417.3.peg.1226).
- Undecaprenyl diphospho N acetylmuramoyl N acetylglucosamine L ala D glu meso 2 6 diaminopimeloyl D ala D ala + Peptidoglycan polymer n 1 subunits <-> Bactoprenyl diphosphate + Peptidoglycan polymer n subunits in the cytosol_0. Peptidoglycan subunit synthesis, encoded by fig|1156417.3.peg.373.
- H2O + Bactoprenyl diphosphate -> Phosphate + 2 H + Undecaprenylphosphate in the cytosol_0. undecaprenyl diphosphate phosphohydrolase, encoded by fig|1156417.3.peg.1426.
- H2O + Geranyldiphosphate <-> PPi + H + Linalool in the cytosol_0. geranyl diphosphate diphosphate lyase 3R linalool forming, encoded by (fig|1156417.3.peg.394) or RefSeq.1156417.3.AZTB01000005.CDS.25868.26266.rev.
- ATP + DMAPP <-> PPi + H + Isopentenyl ATP in the cytosol_0. 2 Isopentenyl diphosphate ATP delta2 isopentenyltransferase, encoded by (fig|1156417.3.peg.1682) or RefSeq.1156417.3.AZTB01000043.CDS.17019.17810.fwd.
- ADP + DMAPP <-> PPi + H + Isopentenyl ADP in the cytosol_0. 2 Isopentenyl diphosphate ADP delta2 isopentenyltransferase, encoded by (fig|1156417.3.peg.1682) or RefSeq.1156417.3.AZTB01000043.CDS.17019.17810.fwd.
- NADH + H + 1 Hydroxy 2 methyl 2 butenyl 4 diphosphate -> H2O + NAD + DMAPP in the cytosol_0. R08210, encoded by RefSeq.1156417.3.AZTB01000068.CDS.5534.6379.rev or (fig|1156417.3.peg.2094).
- NADH + H + 1 Hydroxy 2 methyl 2 butenyl 4 diphosphate -> H2O + NAD + Isopentenyldiphosphate in the cytosol_0. isopentenyl diphosphate NAD oxidoreductase, encoded by RefSeq.1156417.3.AZTB01000068.CDS.5534.6379.rev or (fig|1156417.3.peg.2094).
- NADPH + H + 1 Hydroxy 2 methyl 2 butenyl 4 diphosphate -> H2O + NADP + Isopentenyldiphosphate in the cytosol_0. isopentenyl diphosphate NADP oxidoreductase, encoded by RefSeq.1156417.3.AZTB01000068.CDS.5534.6379.rev or (fig|1156417.3.peg.2094).
- CTP + Phosphocholine <-> PPi + CDPcholine in the cytosol_0. CTP choline phosphate cytidylyltransferase, encoded by RefSeq_._1156417_._3_._AZTB01000012_._CDS_._26151_._27578_._rev.
- CTP + 1 2 dioctadec 11 enoyl sn glycerol 3 phosphate <-> PPi + H + CDP 1 2 dioctadec 11 enoylglycerol in the cytosol_0. CDP diacylglycerol synthetase n C18 1, encoded by RefSeq.1156417.3.AZTB01000013.CDS.18891.19658.fwd or (fig|1156417.3.peg.795).
- L Serine + CDP 1 2 dioctadec 11 enoylglycerol -> CMP + 2 H + phosphatidylserine dioctadec 11 enoyl in the cytosol_0. Phosphatidylserine syntase n C18 1, encoded by (fig|1156417.3.peg.1344) or RefSeq.1156417.3.AZTB01000030.CDS.3144.3659.fwd.
- 2 H + phosphatidylserine dioctadec 11 enoyl <-> CO2 + phosphatidylethanolamine dioctadec 11 enoyl in the cytosol_0. Phosphatidylserine decarboxylase n C18 1, encoded by (fig|1156417.3.peg.1343) or RefSeq.1156417.3.AZTB01000030.CDS.2510.3154.fwd.
- CTP + 1 2 dihexadecanoyl sn glycerol 3 phosphate <-> PPi + H + CDP 1 2 dihexadecanoylglycerol in the cytosol_0. CDP diacylglycerol synthetase n C16 0, encoded by RefSeq.1156417.3.AZTB01000013.CDS.18891.19658.fwd or (fig|1156417.3.peg.795).
- L Serine + CDP 1 2 dihexadecanoylglycerol -> CMP + 2 H + phosphatidylserine dihexadecanoyl in the cytosol_0. Phosphatidylserine syntase n C16 0, encoded by (fig|1156417.3.peg.1344) or RefSeq.1156417.3.AZTB01000030.CDS.3144.3659.fwd.
- 2 H + phosphatidylserine dihexadecanoyl <-> CO2 + phosphatidylethanolamine dihexadecanoyl in the cytosol_0. Phosphatidylserine decarboxylase n C16 0, encoded by (fig|1156417.3.peg.1343) or RefSeq.1156417.3.AZTB01000030.CDS.2510.3154.fwd.
- CTP + 1 2 diisopentadecanoyl sn glycerol 3 phosphate <-> PPi + H + CDP 1 2 diisopentadecanoylglycerol in the cytosol_0. isopentadecanoyl phosphatidate cytidylyltransferase, encoded by RefSeq.1156417.3.AZTB01000013.CDS.18891.19658.fwd or (fig|1156417.3.peg.795).
- L Serine + CDP 1 2 diisopentadecanoylglycerol -> CMP + 2 H + Diisopentadecanoylphosphatidylserine in the cytosol_0. isopentadecanoyl CDPdiacylglycerol serine O phosphatidyltransferase, encoded by (fig|1156417.3.peg.1344) or RefSeq.1156417.3.AZTB01000030.CDS.3144.3659.fwd.
- 2 H + Diisopentadecanoylphosphatidylserine <-> CO2 + Diisopentadecanoylphosphatidylethanolamine in the cytosol_0. isopentadecanoyl phosphatidylserine decarboxylase, encoded by (fig|1156417.3.peg.1343) or RefSeq.1156417.3.AZTB01000030.CDS.2510.3154.fwd.
- CTP + 1 2 ditetradecanoyl sn glycerol 3 phosphate <-> PPi + H + CDP 1 2 ditetradecanoylglycerol in the cytosol_0. CDP diacylglycerol synthetase n C14 0, encoded by RefSeq.1156417.3.AZTB01000013.CDS.18891.19658.fwd or (fig|1156417.3.peg.795).
- L Serine + CDP 1 2 ditetradecanoylglycerol -> CMP + 2 H + phosphatidylserine ditetradecanoyl in the cytosol_0. Phosphatidylserine syntase n C14 0, encoded by (fig|1156417.3.peg.1344) or RefSeq.1156417.3.AZTB01000030.CDS.3144.3659.fwd.
- 2 H + phosphatidylserine ditetradecanoyl <-> CO2 + phosphatidylethanolamine ditetradecanoyl in the cytosol_0. Phosphatidylserine decarboxylase n C14 0, encoded by (fig|1156417.3.peg.1343) or RefSeq.1156417.3.AZTB01000030.CDS.2510.3154.fwd.
- H2O + L Glutamine -> NH3 + L Glutamate in the cytosol_0. L Glutamine amidohydrolase, encoded by (fig|1156417.3.peg.1350) or RefSeq.1156417.3.AZTB01000030.CDS.8634.9551.fwd.
- H2O + ATP + L Glutamine + N Formyl GAR -> ADP + Phosphate + L Glutamate + H + 5 Phosphoribosylformylglycinamidine in the cytosol_0. 5 Phosphoribosylformylglycinamide L glutamine amido ligase ADP forming, encoded by (fig|1156417.3.peg.1667) and (fig|1156417.3.peg.1669) and (fig|1156417.3.peg.1668).
- ATP + 5 Phosphoribosylformylglycinamidine <-> ADP + Phosphate + H + AIR in the cytosol_0. 2 Formamido N1 5 phosphoribosylacetamidine cyclo ligase ADP forming, encoded by (fig|1156417.3.peg.1671) or (fig|1156417.3.peg.1671).
- H2O + AIR <-> 0.5 O2 + Phosphate + H + Glycolaldehyde + Toxopyrimidine in the cytosol_0. 4 amino 5 hydroxymethyl 2 methylpyrimidine synthetase, encoded by fig|1156417.3.peg.1658.
- Dihydroneopterin <-> Glycolaldehyde + 6 hydroxymethyl dihydropterin in the cytosol_0. 2 amino 4 hydroxy 6 D erythro 1 2 3 trihydroxypropyl 7 8 dihydropteridine glycolaldehyde lyase, encoded by fig|1156417.3.peg.1683.
- H + Hydroxypyruvate <-> CO2 + Glycolaldehyde in the cytosol_0. hydroxypyruvate carboxy lyase glycolaldehyde forming, encoded by RefSeq.1156417.3.AZTB01000010.CDS.39928.40284.rev or (fig|1156417.3.peg.682).
- ATP + 6 hydroxymethyl dihydropterin <-> AMP + H + 2 Amino 4 hydroxy 6 hydroxymethyl 7 8 dihydropteridinediphosphate in the cytosol_0. ATP 2 amino 4 hydroxy 6 hydroxymethyl 7 8 dihydropteridine 6 pyrophosphotransferase, encoded by (fig|1156417.3.peg.1684) or RefSeq.1156417.3.AZTB01000043.CDS.18179.18661.fwd.
- ABEE + 2 Amino 4 hydroxy 6 hydroxymethyl 7 8 dihydropteridinediphosphate -> PPi + H + Dihydropteroate in the cytosol_0. 2 amino 4 hydroxy 6 hydroxymethyl 7 8 dihydropteridine diphosphate 4 aminobenzoate 2 amino 4 hydroxydihydropteridine 6 methenyltransferase, encoded by ((fig|1156417.3.peg.1682) or RefSeq.1156417.3.AZTB01000043.CDS.17019.17810.fwd) or RefSeq.1156417.3.AZTB01000025.CDS.2211.3497.rev.
- ABEE + 6 hydroxymethyl dihydropterin <-> H2O + Dihydropteroate in the cytosol_0. 2 amino 4 hydroxy 6 hydroxymethyl 7 8 dihydropteridine 4 aminobenzoate 2 amino 4 hydroxydihydropteridine 6 methenyltransferase, encoded by ((fig|1156417.3.peg.1682) or RefSeq.1156417.3.AZTB01000043.CDS.17019.17810.fwd) or RefSeq.1156417.3.AZTB01000025.CDS.2211.3497.rev.
- H2O + ATP + L Aspartate + L Glutamine -> PPi + AMP + L Glutamate + 2 H + L Asparagine in the cytosol_0. L aspartate L glutamine amido ligase AMP forming, encoded by unknown gene.
- L Aspartate + Carbamoylphosphate -> Phosphate + H + N Carbamoyl L aspartate in the cytosol_0. carbamoyl phosphate L aspartate carbamoyltransferase, encoded by ((fig|1156417.3.peg.2012) or RefSeq.1156417.3.AZTB01000062.CDS.5030.5470.rev) or (fig|1156417.3.peg.2011).
- H2O + S Dihydroorotate <-> H + N Carbamoyl L aspartate in the cytosol_0. S dihydroorotate amidohydrolase, encoded by (RefSeq.1156417.3.AZTB01000062.CDS.3698.4855.rev or (fig|1156417.3.peg.2010)) or (RefSeq.1156417.3.AZTB01000035.CDS.20.1285.rev or (fig|1156417.3.peg.1476)).
- L Aspartate + H -> CO2 + beta Alanine in the cytosol_0. L aspartate 1 carboxy lyase beta alanine forming, encoded by (fig|1156417.3.peg.2270) or RefSeq.1156417.3.AZTB01000090.CDS__SBML_DOT6SBML_DOT__1511.fwd.
- H2O + Anserine <-> beta Alanine + 1 Methylhistidine in the cytosol_0. beta Alanyl Npai methyl L histidine hydrolase, encoded by RefSeq_._1156417_._3_._AZTB01000001_._CDS_._49654_._50730_._rev.
- NADH + 2 H + beta Alanine <-> H2O + NAD + 3 Aminopropanal in the cytosol_0. 3 aminopropanal NAD oxidoreductase, encoded by (fig|1156417.3.peg.1152) or RefSeq.1156417.3.AZTB01000023.CDS.16065.17435.rev.
- ATP + beta Alanine + Pantoate -> PPi + AMP + 2 H + PAN in the cytosol_0. Pantoate beta alanine ligase AMP forming, encoded by (fig|1156417.3.peg.2379) or RefSeq.1156417.3.AZTB01000121.CDS.894.1742.fwd.
- ATP + PAN <-> ADP + H + 4 phosphopantothenate in the cytosol_0. ATP pantothenate 4 phosphotransferase, encoded by (fig|1156417.3.peg.1008) or RefSeq.1156417.3.AZTB01000019.CDS.3605.4372.rev or RefSeq.1156417.3.AZTB01000019.CDS.3605.4372.rev.
- O2 + L Aspartate -> H2O2 + H + Iminoaspartate in the cytosol_0. L aspartate oxygen oxidoreductase, encoded by (fig|1156417.3.peg.908) or RefSeq.1156417.3.AZTB01000016.CDS.12535.14034.fwd.
- H2O + Taurodeoxycholate <-> Taurine + Deoxycholate in the cytosol_0. Taurodeoxycholate amidohydrolase, encoded by (fig|1156417.3.peg.614) or (fig|1156417.3.peg.626) or (fig|1156417.3.peg.500) or (fig|1156417.3.peg.2272) or RefSeq.1156417.3.AZTB01000008.CDS.48089.48805.fwd or (fig|1156417.3.peg.1276).
- H2O + Taurochenodeoxycholate <-> Taurine + Chenodiol in the cytosol_0. chenodeoxycholoyltaurine amidohydrolase, encoded by (fig|1156417.3.peg.614) or (fig|1156417.3.peg.626) or (fig|1156417.3.peg.500) or (fig|1156417.3.peg.2272) or RefSeq.1156417.3.AZTB01000008.CDS.48089.48805.fwd or (fig|1156417.3.peg.1276).
- H + L Cysteate <-> CO2 + Taurine in the cytosol_0. 3 Sulfo L alanine carboxy lyase taurine forming, encoded by (fig|1156417.3.peg.2270) or RefSeq.1156417.3.AZTB01000090.CDS__SBML_DOT6SBML_DOT__1511.fwd.
- H2O + Taurocholate <-> Taurine + Cholate in the cytosol_0. Taurocholate amidohydrolase, encoded by (fig|1156417.3.peg.614) or (fig|1156417.3.peg.626) or (fig|1156417.3.peg.500) or (fig|1156417.3.peg.2272) or RefSeq.1156417.3.AZTB01000008.CDS.48089.48805.fwd or (fig|1156417.3.peg.1276).
- H2O + NAD + D Erythrose4 phosphate -> NADH + 2 H + 4 Phosphoerythronate in the cytosol_0. D erythrose 4 phosphate NAD oxidoreductase, encoded by fig|1156417.3.peg.1381.
- D glucose 6 phosphate <-> D fructose 6 phosphate in the cytosol_0. D glucose 6 phosphate aldose ketose isomerase, encoded by RefSeq.1156417.3.AZTB01000016.CDS.15260.16606.fwd or (fig|1156417.3.peg.910).
- H2O + D Fructose 2 6 bisphosphate <-> Phosphate + 2 H + D fructose 6 phosphate in the cytosol_0. beta D fructose 2 6 bisphosphate 2 phosphohydrolase, encoded by fig|1156417.3.peg.1123.
- ATP + beta D Glucose <-> ADP + H + beta D Glucose 6 phosphate in the cytosol_0. ATP beta D glucose 6 phosphotransferase, encoded by RefSeq_._1156417_._3_._AZTB01000017_._CDS_._9927_._10877_._fwd.
- beta D Glucose 1 phosphate <-> beta D Glucose 6 phosphate in the cytosol_0. beta D Glucose 1 phosphate 1 6 phosphomutase, encoded by ((fig|1156417.3.peg.1988) or RefSeq.1156417.3.AZTB01000060.CDS.10960.11607.rev) or ((fig|1156417.3.peg.1988) or RefSeq.1156417.3.AZTB01000060.CDS.10960.11607.rev).
- Glucose 1 phosphate <-> D glucose 6 phosphate in the cytosol_0. alpha D Glucose 1 phosphate 1 6 phosphomutase, encoded by ((fig|1156417.3.peg.663) or RefSeq.1156417.3.AZTB01000010.CDS.12832.14559.rev) or ((fig|1156417.3.peg.1988) or RefSeq.1156417.3.AZTB01000060.CDS.10960.11607.rev).
- ATP + D Glucose <-> ADP + H + D glucose 6 phosphate in the cytosol_0. ATP D glucose 6 phosphotransferase, encoded by RefSeq_._1156417_._3_._AZTB01000017_._CDS_._9927_._10877_._fwd.
- L Serine + indol -> H2O + L Tryptophan in the cytosol_0. L serine hydro lyase adding indole L tryptophan forming, encoded by fig|1156417.3.peg.1813.
- H2O + L Tryptophan -> NH3 + Pyruvate + indol in the cytosol_0. L tryptophan indole lyase deaminating pyruvate forming, encoded by (fig|1156417.3.peg.947) or RefSeq.1156417.3.AZTB01000017.CDS.16207.17586.fwd.
- SHCHC -> H2O + Succinylbenzoate in the cytosol_0. 1R 6R 6 hydroxy 2 succinylcyclohexa 2 4 diene 1 carboxylate hydrolyase 2 succinylbenzoate forming, encoded by unknown gene.
- ATP + CoA + Succinylbenzoate -> PPi + AMP + H + Succinylbenzoyl CoA in the cytosol_0. O Succinylbenzoate CoA ligase AMP forming, encoded by unknown gene.
- Succinylbenzoyl CoA -> CoA + 1 4 Dihydroxy 2 naphthoate in the cytosol_0. O Succinylbenzoyl CoA 1 4 dihydroxy 2 naphthoate lyase, encoded by unknown gene.
- 2 Dehydropantoate <-> Formaldehyde + 3 Methyl 2 oxobutanoate in the cytosol_0. 2 dehydropantoate formaldehyde lyase 3 methyl 2 oxobutanoate forming, encoded by RefSeq.1156417.3.AZTB01000043.CDS.9118.10653.fwd or (fig|1156417.3.peg.1673).
- NAD + Formaldehyde + Mycothiol <-> NADH + H + S Formylmycothiol in the cytosol_0. formaldehyde NAD oxidoreductase mycothiol formylating, encoded by (fig|1156417.3.peg.2248) or RefSeq.1156417.3.AZTB01000086.CDS.2378.3370.fwd.
- H2O + Dichloromethane <-> Formaldehyde + 2 H + 2 Cl in the cytosol_0. dichloromethane chloride lyase adding H2O chloride hydrolysing formaldehyde forming, encoded by (fig|1156417.3.peg.1966) or RefSeq.1156417.3.AZTB01000059.CDS.6234.6785.fwd.
- ADC -> Pyruvate + H + ABEE in the cytosol_0. 4 amino 4 deoxychorismate pyruvate lyase, encoded by fig|1156417.3.peg.1679.
- L Phenylalanine <-> NH3 + E Cinnamate in the cytosol_0. L phenylalanine ammonia lyase trans cinnamate forming, encoded by RefSeq.1156417.3.AZTB01000014.CDS.5030.6556.rev or (fig|1156417.3.peg.821).
- CoA + 2 Oxobutyrate <-> Formate + Propionyl CoA in the cytosol_0. propanoyl CoA formate C propanoyltransferase, encoded by fig|1156417.3.peg.971.
- H2O + Formamidopyrimidine nucleoside triphosphate <-> Formate + H + 2 5 Diaminopyrimidine nucleoside triphosphate in the cytosol_0. formamidopyrimidine nucleoside triphosphate amidohydrolase, encoded by fig|1156417.3.peg.1681.
- H2O + 4 Carboxy 2 hydroxymuconate semialdehyde <-> Formate + H + 4 Methylene 2 oxoglutarate in the cytosol_0. R04488, encoded by fig|1156417.3.peg.1806.
- L Lactate <-> Formate + Acetaldehyde in the cytosol_0. S lactate acetaldehyde lyase formate forming, encoded by (fig|1156417.3.peg.1193) or RefSeq.1156417.3.AZTB01000025.CDS.793.1464.rev.
- H2O + NAD + Acetaldehyde -> NADH + Acetate + 2 H in the cytosol_0. Acetaldehyde NAD oxidoreductase, encoded by (fig|1156417.3.peg.1152) or RefSeq.1156417.3.AZTB01000023.CDS.16065.17435.rev.
- NAD + Ethanol <-> NADH + H + Acetaldehyde in the cytosol_0. ethanol NAD oxidoreductase, encoded by ((fig|1156417.3.peg.1184) or RefSeq.1156417.3.AZTB01000035.CDS.8556.9710.rev or (fig|1156417.3.peg.1484)) or ((fig|1156417.3.peg.1184) or RefSeq.1156417.3.AZTB01000035.CDS.8556.9710.rev or (fig|1156417.3.peg.1484)).
- 2 5 Diaminopyrimidine nucleoside triphosphate <-> 2 5 Diamino 6 5 triphosphoryl 3 4 trihydroxy 2 oxopentyl amino 4 oxopyrimidine in the cytosol_0. 2 5 Diaminopyrimidine nucleoside triphosphate mutase, encoded by fig|1156417.3.peg.1681.
- 2 5 Diamino 6 5 triphosphoryl 3 4 trihydroxy 2 oxopentyl amino 4 oxopyrimidine -> H2O + 7 8 Dihydroneopterin 3 triphosphate in the cytosol_0. 2 Amino 4 hydroxy 6 erythro 1 2 3 trihydroxypropyl dihydropteridine triphosphate hydrolase, encoded by fig|1156417.3.peg.1681.
- Acetyl CoA + Propionyl CoA <-> CoA + 2 Methylacetoacetyl CoA in the cytosol_0. acetyl CoA propanoyl CoA 2 C acetyltransferase, encoded by fig|1156417.3.peg.926.
- Acetyl CoA + Carboxybiotin carboxyl carrier protein -> Malonyl CoA + Holo carboxylase in the cytosol_0. Acetyl CoA carbon dioxide ligase ADP forming, encoded by ((fig|1156417.3.peg.1016) or (fig|1156417.3.peg.922)) and ((fig|1156417.3.peg.1016) or (fig|1156417.3.peg.923)).
- NADP + CoA + 3 Oxopropanoate <-> NADPH + H + Malonyl CoA in the cytosol_0. 3 oxopropanoate NADP oxidoreductase CoA malonylating, encoded by (fig|1156417.3.peg.2248) or RefSeq.1156417.3.AZTB01000086.CDS.2378.3370.fwd.
- ATP + Acetyl CoA + H2CO3 <-> ADP + Phosphate + H + Malonyl CoA in the cytosol_0. Acetyl CoA carbon dioxide ligase ADP forming, encoded by fig|1156417.3.peg.1014.
- ATP + H2CO3 + Holo carboxylase <-> ADP + Phosphate + H + Carboxybiotin carboxyl carrier protein in the cytosol_0. biotin carboxyl carrier protein carbon dioxide ligase ADP forming, encoded by (fig|1156417.3.peg.920) and (fig|1156417.3.peg.921) and (fig|1156417.3.peg.1009) and unknown gene.
- Acetyl CoA + Pseudotropine <-> CoA + Acetylpseudotropine in the cytosol_0. acetyl CoA pseudotropine O acetyltransferase, encoded by (fig|1156417.3.peg.2150) or RefSeq.1156417.3.AZTB01000040.CDS.19213.20115.fwd or RefSeq.1156417.3.AZTB01000073.CDS.2633.3541.rev or (fig|1156417.3.peg.1622).
- Acetyl CoA + Octanoyl CoA <-> CoA + 3 Oxodecanoyl CoA in the cytosol_0. Octanoyl CoA acetyl CoA C acyltransferase, encoded by fig|1156417.3.peg.926.
- Acetyl CoA + Decanoyl CoA <-> CoA + 3 Oxododecanoyl CoA in the cytosol_0. Decanoyl CoA acetyl CoA C acyltransferase, encoded by fig|1156417.3.peg.926.
- Acetyl CoA + Butyryl CoA <-> CoA + 3 Oxohexanoyl CoA in the cytosol_0. butanoyl CoA acetyl CoA C butanoyltransferase, encoded by (fig|1156417.3.peg.926) or ((fig|1156417.3.peg.926) or RefSeq.1156417.3.AZTB01000016.CDS.30553.31731.fwd).
- Acetyl CoA + D Glucosamine1 phosphate -> CoA + H + N Acetyl D glucosamine1 phosphate in the cytosol_0. Acetyl CoA D glucosamine 1 phosphate N acetyltransferase, encoded by (fig|1156417.3.peg.931) and (fig|1156417.3.peg.931).
- N Acetyl D glucosamine 6 phosphate <-> N Acetyl D glucosamine1 phosphate in the cytosol_0. N Acetyl D glucosamine 1 phosphate 1 6 phosphomutase, encoded by RefSeq.1156417.3.AZTB01000001.CDS.20377.21549.rev or (fig|1156417.3.peg.25).
- UTP + N Acetyl D glucosamine1 phosphate <-> PPi + UDP N acetylglucosamine in the cytosol_0. UTP N acetyl alpha D glucosamine 1 phosphate uridylyltransferase, encoded by (fig|1156417.3.peg.931) and (fig|1156417.3.peg.931).
- UDP N acetylglucosamine + Undecaprenyl diphospho N acetylmuramoyl L alanyl D glutamyl meso 2 6 diaminopimeloyl D alanyl D alanine <-> UDP + Undecaprenyl diphospho N acetylmuramoyl N acetylglucosamine L ala D glu meso 2 6 diaminopimeloyl D ala D ala in the cytosol_0. UDP N acetyl D glucosamine undecaprenyl diphospho N acetylmuramoyl L alanyl gamma D glutamyl meso 2 6 diaminopimeloyl D alanyl D alanine 4 beta N acetylglucosaminlytransferase, encoded by fig|1156417.3.peg.1095.
- ATP + NH3 + Undecaprenyl diphospho N acetylmuramoyl N acetylglucosamine L ala D glu meso 2 6 diaminopimeloyl D ala D ala -> ADP + Phosphate + H + Undecaprenyl diphospho N acetylmuramoyl N acetylglucosamine L alanyl D glutaminyl meso 2 6 diaminopimeloyl D alanyl D alanine in the cytosol_0. Undecaprenyl diphospho N acetylmuramoyl N acetylglucosamine, encoded by (fig|1156417.3.peg.1839) or (fig|1156417.3.peg.1125).
- H2O + UDP N acetylglucosamine -> UDP + N Acetyl D mannosamine in the cytosol_0. UDP N acetyl D glucosamine 2 epimerase, encoded by (fig|1156417.3.peg.2084) or RefSeq.1156417.3.AZTB01000054.CDS.1582.2718.rev or RefSeq.1156417.3.AZTB01000067.CDS.8147.9310.rev or (fig|1156417.3.peg.1883).
- ATP + N Acetyl D mannosamine <-> ADP + H + N Acetylmannosamine 6 phosphate in the cytosol_0. ATP N acyl D mannosamine 6 phosphotransferase, encoded by RefSeq_._1156417_._3_._AZTB01000068_._CDS_._10046_._10927_._rev.
- UDP N acetylglucosamine <-> UDP N acetyl D galactosamine in the cytosol_0. UDP N acetyl D glucosamine 4 epimerase, encoded by (fig|1156417.3.peg.109) or (fig|1156417.3.peg.2147).
- H2O + 30 UDP glucose + 30 UDP N acetyl D galactosamine -> 30 UDP + 30 H + 30 UMP + tcam in the cytosol_0. TECA4S, encoded by unknown gene.
- UDP N acetylglucosamine <-> UDP N acetyl D mannosamine in the cytosol_0. UDP N acetyl D glucosamine 2 epimerase, encoded by (fig|1156417.3.peg.2084) or RefSeq.1156417.3.AZTB01000054.CDS.1582.2718.rev or RefSeq.1156417.3.AZTB01000067.CDS.8147.9310.rev or (fig|1156417.3.peg.1883).
- UDP N acetylglucosamine + MurAcoyl L Ala D gamma Glu L Lys D Ala D Ala diphospho undecaprenol <-> UDP + Undecaprenyl diphospho N acetylmuramoyl N acetylglucosamine L alanyl gamma D glutamyl L lysyl D alanyl D alanine in the cytosol_0. UDP N acetyl D glucosamine N acetyl alpha D muramyloyl L Ala gamma D Glu L Lys D Ala D Ala diphosphoundecaprenol 4 beta N acetylglucosaminlytransferase, encoded by fig|1156417.3.peg.1095.
- ATP + NH3 + Undecaprenyl diphospho N acetylmuramoyl N acetylglucosamine L alanyl gamma D glutamyl L lysyl D alanyl D alanine -> ADP + Phosphate + H + Undecaprenyl diphospho N acetylmuramoyl N acetylglucosamine L alanyl D isoglutaminyl L lysyl D alanyl D alanine in the cytosol_0. Undecaprenyl diphospho N acetylmuramoyl N acetylglucosamine L alanyl gamma D glutamyl L lysyl D alanyl D alanine ammonia ligase ADP forming, encoded by (fig|1156417.3.peg.1839) or (fig|1156417.3.peg.1125).
- Acetyl CoA + Lauroyl CoA <-> CoA + 3 Oxotetradecanoyl CoA in the cytosol_0. Lauroyl CoA acetyl CoA C acyltransferase, encoded by fig|1156417.3.peg.926.
- S Ribosylhomocysteine -> Homocysteine + 4 5 dihydroxy 2 3 pentanedione in the cytosol_0. S ribosylhomocysteine lyase, encoded by fig|1156417.3.peg.2278.
- ATP + Pantetheine <-> ADP + H + Phosphopantetheine in the cytosol_0. ATP pantothenate 4 phosphotransferase, encoded by RefSeq_._1156417_._3_._AZTB01000019_._CDS_._3605_._4372_._rev.
- 2 H + Phosphopantetheine + apo ACP -> H2O + ACP in the cytosol_0. Acyl carrier protein 4 pantetheine phosphohydrolase, encoded by unknown gene.
- NAD + Dihydrolipolprotein <-> NADH + H + Lipoylprotein in the cytosol_0. dihydrolipoylprotein NAD oxidoreductase, encoded by RefSeq.1156417.3.AZTB01000010.CDS.38164.39870.rev or (fig|1156417.3.peg.681).
- H2O + 5 10 Methenyltetrahydrofolate <-> H + 5 Formyltetrahydrofolate in the cytosol_0. S Aminomethyldihydrolipoylprotein 6S tetrahydrofolate aminomethyltransferase ammonia forming, encoded by (fig|1156417.3.peg.1672) or RefSeq.1156417.3.AZTB01000043.CDS.8341.8967.fwd.
- ATP + 5 Formyltetrahydrofolate -> ADP + Phosphate + 5 10 Methenyltetrahydrofolate in the cytosol_0. 5 Formyltetrahydrofolate cyclo ligase ADP forming, encoded by ((fig|1156417.3.peg.1444) or RefSeq.1156417.3.AZTB01000033.CDS.14740.15324.fwd) or RefSeq.1156417.3.AZTB01000004.CDS.68093.69625.fwd.
- H2O + D Glucosamine phosphate -> NH3 + D fructose 6 phosphate in the cytosol_0. D glucosamine 6 phosphate aminohydrolase ketol isomerizing, encoded by (fig|1156417.3.peg.2298) or RefSeq.1156417.3.AZTB01000096.CDS.2685.3410.fwd or (fig|1156417.3.peg.2028).
- D Glucosamine1 phosphate <-> D Glucosamine phosphate in the cytosol_0. D Glucosamine 1 phosphate 1 6 phosphomutase, encoded by (fig|1156417.3.peg.2185) or RefSeq.1156417.3.AZTB01000077.CDS.3808.5154.fwd.
- NADP + Prephenate -> NADPH + CO2 + p hydroxyphenylpyruvate in the cytosol_0. Prephenate NADP oxidoreductasedecarboxylating, encoded by unknown gene.